One subsystem of NT5004 (franciscozorrilla/melanie_screen_GEMs), a genome-scale metabolic model of an organism or community that the file does not name: 16 reactions and 16 genes.
The model file names no subsystems; reactions are grouped by the subsystem or pathway that their identifiers have in BiGG, VMH, KEGG or MetaCyc, so a group may be only a fragment of its pathway.

reaction | equation | compartment | EC | gene rule | PMID
Homoserine O trans acetylase | Acetyl-CoA + L-Homoserine <-> CoA + O Acetyl L homoserine | cytosol | 2.3.1.31 | NZ_CP040530_1_247 or NZ_CP040530_1_273 | -
O acetylhomoserine  thiol  lyase | Hydrogen sulfide + O Acetyl L homoserine -> Acetate + H+ + L-Homocysteine | cytosol | 2.5.1.49 | NZ_CP040530_1_247 or NZ_CP040530_1_4660 | -
Adenosylhomocysteinase | S-Adenosyl-L-homocysteine + H2O <-> Adenosine + L-Homocysteine | cytosol | 3.3.1.1 | NZ_CP040530_1_660 | -
Cystathionine beta synthase | L-Homocysteine + L-Serine -> L-Cystathionine + H2O | cytosol | 4.2.1.22 | - | -
Cystathionine b-lyase | L-Cystathionine + H2O -> L-Homocysteine + Ammonium + Pyruvate | cytosol | 4.4.1.8 | NZ_CP040530_1_2040 or NZ_CP040530_1_4132 | -
Homocysteine S-methyltransferase | S-Adenosyl-L-methionine + L-Homocysteine -> S-Adenosyl-L-homocysteine + H+ + L-Methionine | cytosol | 2.1.1.10 | NZ_CP040530_1_4143 | -
S-adenosylhomocysteine nucleosidase | S-Adenosyl-L-homocysteine + H2O -> Adenine + S-Ribosyl-L-homocysteine | cytosol | 3.2.2.9 | NZ_CP040530_1_2361 | -
Methionine adenosyltransferase | ATP + H2O + L-Methionine -> S-Adenosyl-L-methionine + Phosphate + Diphosphate | cytosol | 2.5.1.6 | NZ_CP040530_1_1099 | -
Methionine oxidation (spontaneous) | Hydrogen peroxide + L-Methionine -> H2O + L-Methionine Sulfoxide | cytosol | - | none (spontaneous) | -
L-methionine-S-oxide reductase | L-Methionine Sulfoxide + Reduced thioredoxin -> H2O + L-Methionine + Oxidized thioredoxin | cytosol | 1.8.4.14 | NZ_CP040530_1_2929 or NZ_CP040530_1_356 or NZ_CP040530_1_4024 or NZ_CP040530_1_4190 or NZ_CP040530_1_89 | -
Methionine oxidation 2 (spontaneous) | Hydrogen peroxide + L-Methionine -> H2O + L-methionine-R-sulfoxide | cytosol | - | none (spontaneous) | -
L-methionine-R-sulfoxide reductase | L-methionine-R-sulfoxide + Reduced thioredoxin -> H2O + L-Methionine + Oxidized thioredoxin | cytosol | 1.8.4.14 | NZ_CP040530_1_2929 or NZ_CP040530_1_356 or NZ_CP040530_1_4024 or NZ_CP040530_1_4190 or NZ_CP040530_1_89 | -
Methionine synthase | 5-Methyltetrahydrofolate + L-Homocysteine -> H+ + L-Methionine + 5,6,7,8-Tetrahydrofolate | cytosol | 2.1.1.13 | NZ_CP040530_1_2890 or NZ_CP040530_1_3049 or NZ_CP040530_1_4143 | -
METS | 5-Methyltetrahydrofolate + L-Homocysteine -> L-Methionine + 5,6,7,8-Tetrahydrofolate | cytosol | 2.1.1.13 | NZ_CP040530_1_2890 | -
Homoserine O-succinyltransferase | L-Homoserine + Succinyl-CoA -> CoA + O-Succinyl-L-homoserine | cytosol | 2.3.1.46 | NZ_CP040530_1_273 | -
O-succinylhomoserine lyase (H2S) | Hydrogen sulfide + O-Succinyl-L-homoserine -> H+ + L-Homocysteine + Succinate | cytosol | 2.5.1.48 | NZ_CP040530_1_247 | -

Genes: NZ_CP040530_1_660, NZ_CP040530_1_2361, NZ_CP040530_1_247, NZ_CP040530_1_4660, NZ_CP040530_1_2040, NZ_CP040530_1_4132, NZ_CP040530_1_4143, NZ_CP040530_1_273, NZ_CP040530_1_1099, NZ_CP040530_1_2890, NZ_CP040530_1_3049, NZ_CP040530_1_2929, NZ_CP040530_1_356, NZ_CP040530_1_4024, NZ_CP040530_1_4190, NZ_CP040530_1_89

Subsystem: Methionine Metabolism